# Cardiolipin Biosynthesis CL(18:4(6Z,9Z,12Z,15Z)/20:3(11Z,14Z,17Z)/18:4(6Z,9Z,12Z,15Z)/20:2(11Z,14Z)) (SMP0248310)

Organism: Homo sapiens
Category: Metabolite Pathway / Metabolic

## Description
Cardiolipin (CL) is an important component of the inner mitochondrial membrane where it constitutes about 20% of the total lipid composition. It is essential for the optimal function of numerous enzymes that are involved in mitochondrial energy metabolism (Wikipedia). Cardiolipin biosynthesis occurs mainly in the mitochondria, but there also exists an alternative synthesis route for CDP-diacylglycerol that takes place in the endoplasmic reticulum. This second route may supplement this pathway. All membrane-localized enzymes are coloured dark green in the image. First, dihydroxyacetone phosphate (or glycerone phosphate) from glycolysis is used by the cytosolic enzyme glycerol-3-phosphate dehydrogenase [NAD(+)] to synthesize sn-glycerol 3-phosphate. Second, the mitochondrial outer membrane enzyme glycerol-3-phosphate acyltransferase esterifies an acyl-group to the sn-1 position of sn-glycerol 3-phosphate to form 1-acyl-sn-glycerol 3-phosphate (lysophosphatidic acid or LPA). Third, the enzyme 1-acyl-sn-glycerol-3-phosphate acyltransferase converts LPA into phosphatidic acid (PA or 1,2-diacyl-sn-glycerol 3-phosphate) by esterifying an acyl-group to the sn-2 position of the glycerol backbone. PA is then transferred to the inner mitochondrial membrane to continue cardiolipin synthesis. Fourth, magnesium-dependent phosphatidate cytidylyltransferase catalyzes the conversion of PA into CDP-diacylglycerol. Fifth, CDP-diacylglycerol--glycerol-3-phosphate 3-phosphatidyltransferase synthesizes phosphatidylglycerophosphate (PGP). Sixth, phosphatidylglycerophosphatase and protein-tyrosine phosphatase dephosphorylates PGP to form phosphatidylglycerol (PG). Last, cardiolipin synthase catalyzes the synthesis of cardiolipin by transferring a phosphatidyl group from a second CDP-diacylglycerol to PG. It requires a divalent metal cation cofactor.

## Proteins
Glycerol-3-phosphate dehydrogenase [NAD(+)], cytoplasmic (GPD1, P21695); 1-Acyl-sn-glycerol-3-phosphate acyltransferase epsilon (AGPAT5, Q9NUQ2); Phosphatidate cytidylyltransferase 2 (CDS2, O95674); CDP-diacylglycerol--glycerol-3-phosphate 3-phosphatidyltransferase, mitochondrial (PGS1, Q32NB8); Phosphatidylglycerophosphatase and protein-tyrosine phosphatase 1 (PTPMT1, Q8WUK0); Cardiolipin synthase (CRLS1, Q9UJA2); Glycerol-3-phosphate acyltransferase

## Genes in the diagram
GPAM

## Metabolites
Coenzyme A; Cytidine monophosphate; Cytidine triphosphate; Dihydroxyacetone phosphate; Eicosatrienoyl-CoA; Glycerol 3-phosphate; Hydrogen Ion; LysoPA(18:4(6Z,9Z,12Z,15Z)/0:0); NAD; NADH; PG(16:0/16:0); Phosphate; Pyrophosphate; Stearidonoyl-CoA; Water

## Reactions among these elements
1. Dihydroxyacetone phosphate + NADH => Glycerol 3-phosphate + NAD; catalyst: Glycerol-3-phosphate dehydrogenase [NAD(+)], cytoplasmic (GPD1)
2. Stearidonoyl-CoA + Glycerol 3-phosphate => Coenzyme A + LysoPA(18:4(6Z,9Z,12Z,15Z)/0:0); catalyst: Glycerol-3-phosphate acyltransferase (GPAM)

## References
PMID 16678169, PMID 21173190, PMID 22409430, PMID 18238778, PMID 16460752, PMID 24549054, PMID 7772607, PMID 14702039, PMID 17974005